AOryzifermentans (Anna-cell/mimeco): PWY1
Organism: an organism or community that the file does not name
4 reactions and 2 genes.

reaction | equation | compartment | EC | gene rule | PMID
Ferrocytochrome-c:oxygen oxidoreductase | 4 H+ + O2 + 4 Cytochrome c2+ → 2 H2O + 4 Cytochrome c3+ | cytosol | 1.9.3.1 | WP_006116680.1 | -
Ferrocytochrome c2:oxygen oxidoreductase | 8 H+ [cytosol] + O2 [cytosol] + 4 Ferrocytochrome c2 [cytosol] → 2 H2O [cytosol] + 4 H+ [extracellular space] + 4 Ferricytochrome c2 [cytosol] | several | 1.9.3.1 | WP_006116680.1 and WP_089178358.1 | -
cytochrome-c oxidase (H+/e- = 2) | 6 H+ [cytosol] + 0.5 O2 [cytosol] + 2 Cytochrome c2+ [cytosol] → H2O [cytosol] + 2 Cytochrome c3+ [cytosol] + 4 H+ [extracellular space] | several | 1.9.3.1 | WP_006116680.1 and WP_089178358.1 | -
cytochrome-c oxidase (2 protons translocated) | 4 H+ [cytosol] + 0.5 O2 [cytosol] + 2 Cytochrome c2+ [cytosol] → H2O [cytosol] + 2 Cytochrome c3+ [cytosol] + 2 H+ [extracellular space] | several | 1.9.3.1 | WP_006116680.1 and WP_089178358.1 | -